iMR1_799_KBase_model (landml/DemoData): Cofactor and Prosthetic Group Biosynthesis
Organism: Shewanella oneidensis MR-1
84 reactions and 86 genes.
The model file names no subsystems; reactions are grouped by the subsystem or pathway that their identifiers have in BiGG, VMH, KEGG or MetaCyc, so a group may be only a fragment of its pathway.

- 5'-Deoxyadenosine + H2O → Adenine + 5-Deoxy-D-ribose in the cytosol_0. 5 deoxyadenosine nuclosidase, encoded by SO_3705 or SO_1322.
- Adenosyl cobinamide phosphate + H+ + GTP → PPi + Adenosylcobinamide-GDP in the cytosol_0. Adenosyl cobainamide GTP transferase (EC 2.7.7.62), encoded by SO_1037.
- CoA + apo-ACP → ACP + H+ + Adenosine 3-5-bisphosphate in the cytosol_0. acyl carrier protein synthase (EC 2.7.8.7), encoded by SO_1352.
- Chorismate + L-Glutamine → L-Glutamate + ADC in the cytosol_0. 4 amino 4 deoxychorismate synthase (EC 2.6.1.85), encoded by (SO_0613) and (SO_2221).
- L-Glutamate + ATP + Dihydropteroate → Dihydrofolate + ADP + H+ + Phosphate in the cytosol_0. dihydrofolate_synthase (EC 6.3.2.12, 6.3.2.17), encoded by SO_3067.
- NADP + Tetrahydrofolate ⇌ Dihydrofolate + NADPH + H+ in the cytosol_0. dihydrofolate_reductase (EC 1.5.1.3), encoded by SO_3646.
- L-Glutamate + tRNA-Glu + ATP → L-Glutamyl-tRNA-Glu + AMP + PPi in the cytosol_0. Glutamyl tRNA synthetase (EC 6.1.1, 6.1.1.17, 6.1.1.24), encoded by SO_3130.
- L-Glutamyl-tRNA-Glu + NADPH + H+ → tRNA-Glu + NADP + L-Glutamate1-semialdehyde in the cytosol_0. glutamyl tRNA reductase (EC 1.2.1.70), encoded by SO_3834.
- 2-Oxoglutarate + 4-(Phosphonooxy)-threonine ⇌ L-Glutamate + 2-Oxo-3-hydroxy-4-phosphobutanoate in the cytosol_0. O Phospho 4 hydroxy L threonine 2 oxoglutarate aminotransferase (EC 2.6.1.52), encoded by SO_2410.
- NAD + 4-Phosphoerythronate ⇌ 2-Oxo-3-hydroxy-4-phosphobutanoate + NADH + H+ in the cytosol_0. Erythronate 4 phosphate 4per dehydrogenase (EC 1.1.1.290), encoded by SO_3071.
- ADC → Pyruvate + H+ + ABEE in the cytosol_0. 4 aminobenzoate synthase (EC 4.1.3.38), encoded by SO_2615 or SO_2614.
- Pyruvate + Glyceraldehyde3-phosphate + H+ → 1-deoxy-D-xylulose5-phosphate + CO2 in the cytosol_0. 1 deoxy D xylulose 5 phosphate synthase (EC 2.2.1.7), encoded by SO_1525.
- NAD + 1-deoxy-D-xylulose5-phosphate + 4-(Phosphonooxy)-threonine → NADH + 2 H2O + Pyridoxine phosphate + H+ + CO2 + Phosphate in the cytosol_0. Pyridoxine 5 phosphate synthase, encoded by (SO_1351) and (SO_3638).
- ATP + L-Cysteine + 1-deoxy-D-xylulose5-phosphate + L-Tyrosine → AMP + H2O + L-Alanine + PPi + H+ + 4-Methyl-5--2-phosphoethyl-thiazole + CO2 + 4-Hydroxy-benzylalcohol in the cytosol_0. thiazole phosphate synthesis, encoded by (SO_2264) and (SO_2443) and (SO_2440) and (SO_2441) and (SO_1531) and (SO_2442).
- L-Alanine + Pyridoxal phosphate → Pyruvate + Pyridoxamine phosphate in the cytosol_0. alanine_transaminase, encoded by SO_3471.
- H2O + Pyridoxamine phosphate + O2 → NH3 + H2O2 + Pyridoxal phosphate in the cytosol_0. pyridoxamine phosphate oxidase (EC 1.4.3.5), encoded by SO_2895.
- D-Alanine + Pyridoxal phosphate → Pyruvate + Pyridoxamine phosphate in the cytosol_0. D alanine transaminase, encoded by SO_3471.
- L-Cysteine + Dethiobiotin ⇌ L-Alanine + 2 H+ + BIOT in the cytosol_0. biotin synthase ala L producing, encoded by SO_2740.
- H+ + 4-Methyl-5--2-phosphoethyl-thiazole + 4-Amino-2-methyl-5-diphosphomethylpyrimidine → Thiamine phosphate + PPi in the cytosol_0. thiamine phosphate diphosphorylase (EC 2.5.1.3), encoded by SO_2444.
- H2O + AIR → 2 Formate + 4 H+ + 4-Amino-5-phosphomethyl-2-methylpyrimidine in the cytosol_0. 4 amino 2 methyl 5 phosphomethylpyrimidine synthetase, encoded by SO_2445.
- ATP + 4-Amino-5-phosphomethyl-2-methylpyrimidine → ADP + 4-Amino-2-methyl-5-diphosphomethylpyrimidine in the cytosol_0. phosphomethylpyrimidine_kinase (EC 2.7.4.7), encoded by SO_2444.
- L-Aspartate + H+ → beta-Alanine + CO2 in the cytosol_0. aspartate 1 decarboxylase (EC 4.1.1.11, 4.1.1.15), encoded by unknown gene.
- Pantoate + beta-Alanine + ATP → AMP + PAN + PPi + H+ in the cytosol_0. pantothenate_synthase (EC 6.3.2.1), encoded by SO_0869.
- PAN + ATP → ADP + H+ + 4-phosphopantothenate in the cytosol_0. pantothenate_kinase (EC 2.7.1.33), encoded by SO_0215.
- L-Aspartate + Ubiquinone-8 → Iminoaspartate + Ubiquinol-8 + H+ in the cytosol_0. L aspartate oxidase, encoded by SO_1341.
- Iminoaspartate + Glycerone-phosphate → Quinolinate + 2 H2O + Phosphate in the cytosol_0. quinolinate_synthase (EC 2.5.1.72), encoded by SO_2342.
- Quinolinate + PRPP + 2 H+ → Nicotinate ribonucleotide + PPi + CO2 in the cytosol_0. nicotinate nucleotide diphosphorylase carboxylating (EC 2.4.2.19), encoded by SO_0419.
- Nicotinate ribonucleotide + Dimethylbenzimidazole → Niacin + H+ + alpha-Ribazole 5'-phosphate in the cytosol_0. nicotinate nucleotide dimethylbenzimidazole phosphoribosyltransferase (EC 2.4.2.21), encoded by SO_1035.
- L-Aspartate + Fumarate → Iminoaspartate + Succinate + H+ in the cytosol_0. L aspartate oxidase (EC 1.5.99), encoded by SO_1341.
- L-Aspartate + O2 → Iminoaspartate + H2O2 + H+ in the cytosol_0. L aspartate oxidase (EC 1.4.3.16), encoded by SO_1341.
- Cobinamide + H2O + ATP ⇌ Adenosyl cobinamide + PPi + Phosphate in the cytosol_0. Cobinamide_adenyltransferase (EC 2.5.1.17), encoded by SO_1039.
- H2O + Cbl + ATP ⇌ Calomide + PPi + Phosphate in the cytosol_0. cobIalamin_adenosyltransferase (EC 2.5.1.17), encoded by SO_1039.
- Chorismate → Pyruvate + 4-Hydroxybenzoate in the cytosol_0. chorismate pyruvate lyase (EC 4.1.3.40), encoded by SO_0131.
- Farnesylfarnesylgeraniol + 4-Hydroxybenzoate → PPi + 3-Octaprenyl-4-hydroxybenzoate in the cytosol_0. 4 hydroxybenzoate octaprenyltransferase (EC 2.5.1.39), encoded by SO_0468.
- H+ + 3-Octaprenyl-4-hydroxybenzoate → 2-Octaprenylphenol + CO2 in the cytosol_0. 3 octaprenyl 4 hydroxybenzoate carboxy lyase (EC 4.1.1.98), encoded by SO_3804 or SO_0506.
- 2-Octaprenylphenol + 0.5 O2 → 2-Octaprenyl-6-hydroxyphenol in the cytosol_0. 2 Octaprenylphenol hydroxylase, encoded by SO_4201.
- S-Adenosyl-L-methionine + 2-Octaprenyl-6-hydroxyphenol → S-Adenosyl-homocysteine + H+ + 2-Octaprenyl-6-methoxyphenol in the cytosol_0. R04988 (EC 2.1.1.222), encoded by SO_2413.
- 0.5 O2 + 2-Octaprenyl-6-methoxyphenol → 2-Octaprenyl-6-methoxy-1,4-benzoquinol in the cytosol_0. 2 octaprenyl 6 methoxyphenol hydroxylase, encoded by SO_0777.
- S-Adenosyl-L-methionine + 2-Octaprenyl-6-methoxy-1,4-benzoquinol → 2-Octaprenyl3-methyl-6-methoxy- 1,4-benzoquinol + S-Adenosyl-homocysteine + H+ in the cytosol_0. 2 Octaprenyl 6 methoxy benzoquinol methylase (EC 2.1.1.201), encoded by SO_4199.
- 2-Octaprenyl3-methyl-6-methoxy- 1,4-benzoquinol + 0.5 O2 → 2-Octaprenyl-3-methyl-5-hydroxy-6-methoxy-1,4-benzoquinol in the cytosol_0. 2 Octaprenyl 3 methyl 6 methoxy 1 4 benzoquinol hydroxylase, encoded by SO_1183.
- S-Adenosyl-L-methionine + 2-Octaprenyl-3-methyl-5-hydroxy-6-methoxy-1,4-benzoquinol → S-Adenosyl-homocysteine + Ubiquinol-8 + H+ in the cytosol_0. 3 Dimethylubiquinonol 3 methyltransferase (EC 2.1.1.64), encoded by SO_2413.
- D-Ribulose5-phosphate → Formate + H+ + 3-4-dihydroxy-2-butanone4-phosphate in the cytosol_0. 3 4 Dihydroxy 2 butanone 4 phosphate (EC 4.1.99.12), encoded by SO_3467 or SO_0142.
- H2O + H+ + 2,5-Diamino-6-(5'-phosphoribosylamino)-4-pyrimidineone → NH3 + 5-Amino-6--5-phosphoribosylaminouracil in the cytosol_0. diaminohydroxyphosphoribosylaminopyrimidine_deaminase (EC 3.5.4.26), encoded by SO_3469.
- 5-Amino-6--5-phosphoribosylaminouracil + NADPH + H+ → NADP + 5-Amino-6--5-phosphoribitylaminouracil in the cytosol_0. 5 amino 6 5 phosphoribosylaminouracil reductase (EC 1.1.1.193), encoded by SO_3469.
- H2O + 5-Amino-6--5-phosphoribitylaminouracil → 4--1-D-Ribitylamino-5-aminouracil + Phosphate in the cytosol_0. pyrimidine_phosphatase (EC 3.1.3.-, 3.1.3.104), encoded by unknown gene.
- NADH + 1-Hydroxy-2-methyl-2-butenyl 4-diphosphate + H+ → NAD + H2O + DMAPP in the cytosol_0. 1 hydroxy 2 methyl 2 E butenyl 4 diphosphate reductase dmpp (EC 1.17.1.2), encoded by SO_3529.
- Isopentenyldiphosphate + DMAPP → PPi + Geranyldiphosphate in the cytosol_0. dimethylallyltranstransferase (EC 2.5.1.1), encoded by SO_1526.
- Isopentenyldiphosphate + Geranyldiphosphate → Farnesyldiphosphate + PPi in the cytosol_0. geranyltranstransferase (EC 2.5.1.10), encoded by SO_1526.
- Farnesyldiphosphate + Heme + H2O → hemeO + PPi + H+ in the cytosol_0. Heme O synthase (EC 2.5.1.-), encoded by SO_4614.
- Farnesyldiphosphate + 8 Isopentenyldiphosphate → Bactoprenyl diphosphate + 8 PPi in the cytosol_0. Undecaprenyl diphosphate synthase (EC 2.5.1, 2.5.1.31, 2.5.1.), encoded by SO_1633.
- Dephospho-CoA + ATP → CoA + ADP + H+ in the cytosol_0. dephospho CoA kinase (EC 2.7.1.24), encoded by SO_0413.
- NAD + D-Erythrose4-phosphate + H2O ⇌ NADH + 4-Phosphoerythronate + 2 H+ in the cytosol_0. Erythrose 4 phosphate dehydrogenase (EC 1.2.1.72), encoded by SO_0931.
- gamma-Glutamylcysteine + Glycine + ATP → ADP + H+ + Phosphate + GSH in the cytosol_0. glutathione_synthase (EC 6.3.2.3), encoded by SO_0831.
- H2O + GTP → 7,8-Dihydroneopterin 3'-triphosphate + Formate + H+ in the cytosol_0. GTP cyclohydrolase I (EC 3.5.4.16), encoded by SO_4254.
- 7,8-Dihydroneopterin 3'-triphosphate + H2O → Dihydroneopterin phosphate + PPi + H+ in the cytosol_0. Dihydroneopterin triphosphate pyrophosphatase (EC 3.6.1.67), encoded by unknown gene.
- Dihydroneopterin phosphate + H2O → Dihydroneopterin + Phosphate in the cytosol_0. Dihydroneopterin monophosphate dephosphorylase (EC 3.6.1, 3.6.1.-), encoded by unknown gene.
- ATP + GTP → AMP + Guanosine 5'-triphosphate,3'-diphosphate + H+ in the cytosol_0. GTP_diphosphokinase (EC 2.7.6.5), encoded by SO_3455.
- NADH + 1-Hydroxy-2-methyl-2-butenyl 4-diphosphate + H+ → NAD + H2O + Isopentenyldiphosphate in the cytosol_0. 1 hydroxy 2 methyl 2 E butenyl 4 diphosphate reductase ipdp (EC 1.17.1.2), encoded by SO_3529.
- H+ + CTP + 2-C-methyl-D-erythritol4-phosphate → PPi + 4--cytidine5-diphospho-2-C-methyl-D-erythritol in the cytosol_0. 2 C methyl D erythritol 4 phosphate cytidylyltransferase (EC 2.7.7.60), encoded by SO_3438.
- ATP + 4--cytidine5-diphospho-2-C-methyl-D-erythritol → 2-phospho-4--cytidine5-diphospho-2-C-methyl-D-erythritol + ADP + H+ in the cytosol_0. 4 cytidine 5 diphospho 2 C methyl D erythritol kinase (EC 2.7.1.148), encoded by SO_3836.
- 2-phospho-4--cytidine5-diphospho-2-C-methyl-D-erythritol → CMP + 2-C-methyl-D-erythritol2-4-cyclodiphosphate in the cytosol_0. 2 C methyl D erythritol 2 4 cyclodiphosphate synthase (EC 4.6.1.12), encoded by SO_3437.
- 3-Methyl-2-oxobutanoate + 5-10-Methylenetetrahydrofolate + H2O → 2-Dehydropantoate + Tetrahydrofolate in the cytosol_0. 3 methyl 2 oxobutanoate hydroxymethyltransferase (EC 2.1.2.11), encoded by SO_0870.
- 2-Dehydropantoate + NADPH + H+ → Pantoate + NADP in the cytosol_0. 2 dehydropantoate 2 reductase (EC 1.1.1.169), encoded by SO_3817 or SO_4349.
- NAD + ATP → NADP + ADP + H+ in the cytosol_0. NAD_kinase (EC 2.7.1.23), encoded by SO_1523 or SO_3077.
- NH3 + Deamido-NAD + ATP → NAD + AMP + PPi + H+ in the cytosol_0. NAD synthase nh4 (EC 6.3.1.5, 6.3.5.1), encoded by SO_2021.
- Nicotinamide ribonucleotide + ATP + H+ → NAD + PPi in the cytosol_0. nicotinamide nucleotide adenylyltransferase (EC 2.7.7.1, 2.7.7.18), encoded by SO_1171.
- 2 5-Aminolevulinate → 2 H2O + Porphobilinogen + H+ in the cytosol_0. porphobilinogen_synthase (EC 4.2.1.24), encoded by SO_4208 or SO_2587.
- H2O + 4 Porphobilinogen → 4 NH3 + Hydroxymethylbilane in the cytosol_0. hydroxymethylbilane_synthase (EC 2.5.1.61, 4.3.1.8), encoded by SO_4313.
- Hydroxymethylbilane → H2O + UroporphyrinogenIII in the cytosol_0. uroporphyrinogen III synthase (EC 4.2.1.75), encoded by SO_4314.
- 2 S-Adenosyl-L-methionine + UroporphyrinogenIII → Precorrin 2 + 2 S-Adenosyl-homocysteine + 2 H+ in the cytosol_0. uroporphyrinogen_methyltransferase (EC 2.1.1.107), encoded by SO_4315 or SO_3728.
- NAD + Precorrin 2 → Sirohydrochlorin + NADH + H+ in the cytosol_0. sirohydrochlorin dehydrogenase NAD (EC 1.3.1.76), encoded by SO_3108.
- Sirohydrochlorin + Fe2+ → 2 H+ + Siroheme in the cytosol_0. sirohydrochlorin_ferrochetalase (EC 4.99.1.4), encoded by SO_3108.
- UroporphyrinogenIII + 4 H+ → CoproporphyrinogenIII + 4 CO2 in the cytosol_0. uroporphyrinogen decarboxylase uroporphyrinogen III (EC 4.1.1.37), encoded by SO_0435.
- CoproporphyrinogenIII + 2 H+ + O2 → 2 H2O + 2 CO2 + ProtoporphyrinogenIX in the cytosol_0. coproporphyrinogen_oxidase (EC 1.3.3.3), encoded by SO_0038.
- ProtoporphyrinogenIX + 1.5 O2 → Protoporphyrin + 3 H2O in the cytosol_0. protoporphyrinogen_oxidase (EC 1.3.3.4), encoded by SO_0027 or SO_4316 or SO_0025.
- Protoporphyrin + Fe2+ → Heme + H+ in the cytosol_0. Heme B synthesis reaction (EC 4.99.1.1), encoded by SO_3348 or SO_2019.
- (R)-4'-Phosphopantothenoyl-L-cysteine + H+ → Phosphopantetheine + CO2 in the cytosol_0. phosphopantothenoylcysteine_decarboxylase (EC 4.1.1.36), encoded by SO_4249.
- Riboflavin + ATP → FMN + ADP + H+ in the cytosol_0. riboflavin_kinase (EC 2.7.1.26), encoded by SO_3533.
- FMN + ATP + H+ → FAD + PPi in the cytosol_0. FMN_adenylyltransferase (EC 2.7.7.2), encoded by SO_3533.
- Succinylbenzoyl-CoA → CoA + 1-4-Dihydroxy-2-naphthoate in the cytosol_0. naphthoate_synthase (EC 4.1.3.36), encoded by SO_4739.
- 2-Oxoglutarate + 2 H+ + TPP → Succinatesemialdehyde-thiamindiphosphateanion + CO2 in the cytosol_0. 2 oxoglutarate decarboxylase (EC 4.1.1.71), encoded by SO_4573.
- Isochorismate + Succinatesemialdehyde-thiamindiphosphateanion → SHCHC + Pyruvate + H+ + TPP in the cytosol_0. 2 succinyl 6 hydroxy 2 4 cyclohexadiene 1 carboxylate synthase, encoded by SO_4573.
- SHCHC → H2O + Succinylbenzoate in the cytosol_0. O succinylbenzoate CoA synthase (EC 4.2.1.113), encoded by SO_4575.
- CoA + Succinylbenzoate + ATP → AMP + PPi + Succinylbenzoyl-CoA in the cytosol_0. o succinylbenzoate CoA ligase (EC 6.2.1.26), encoded by SO_4576.